# Metabolic pathways - Sphingomonas sp. MM-1 (part 8 of 8)
KEGG pathway sphm01100
Organism: Sphingomonas sp. MM-1 (Prokaryotes > Bacteria > Alphaproteobacteria > Sphingomonas)
The steps and any description are KEGG's general ones. This genome's genes are matched to them by orthology.

Further reactions:
* Ethanol <=> Acetaldehyde. Ethanol + NAD+ <=> Acetaldehyde + NADH + H+ (R00754, EC 1.1.1.1). Catalysed by S-(hydroxymethyl)glutathione dehydrogenase / alcohol dehydrogenase: G432_12585, G432_20600; alcohol dehydrogenase, propanol-preferring: G432_03540, G432_19585; alcohol / (R,R)-butanediol / aldehyde dehydrogenase: G432_02300.
* Dolichyl phosphate D-mannose <=> GDP-mannose + Dolichyl phosphate. GDP-mannose + Dolichyl phosphate <=> GDP + Dolichyl phosphate D-mannose (R01009, EC 2.4.1.83). Catalysed by dolichol-phosphate mannosyltransferase: G432_09830.
* ADP-ribose <=> D-Ribose 5-phosphate. ADP-ribose + H2O <=> AMP + D-Ribose 5-phosphate (R01054, EC 3.6.1.13, 3.6.1.-). Catalysed by ADP-ribose diphosphatase: G432_07585.
* Butanal <=> Butanoyl-CoA. Butanal + CoA + NAD+ <=> Butanoyl-CoA + NADH + H+ (R01172, EC 1.2.1.10). Catalysed by acetaldehyde dehydrogenase: G432_01980.
* O-Acetyl-L-homoserine <=> L-Homocysteine. O-Acetyl-L-homoserine + Hydrogen sulfide <=> L-Homocysteine + Acetate (R01287, EC 2.5.1.49). Catalysed by O-acetylhomoserine (thiol)-lyase: G432_10970.
* Acyl-[acyl-carrier protein] <=> trans-2,3-Dehydroacyl-[acyl-carrier protein]. Acyl-[acyl-carrier protein] + NADP+ <=> trans-2,3-Dehydroacyl-[acyl-carrier protein] + NADPH + H+ (R01404, EC 1.3.1.10). Catalysed by enoyl-[acyl-carrier protein] reductase I: G432_15220.
* D-Xylose <=> D-Xylonolactone. D-Xylose + NAD+ <=> D-Xylonolactone + NADH + H+ (R01429, EC 1.1.1.175). Catalysed by D-xylose 1-dehydrogenase: G432_12860.
* D-Xylonolactone <=> D-Xylonate. D-Xylonolactone + H2O <=> D-Xylonate (R02427, EC 3.1.1.110). Catalysed by xylono-1,5-lactonase: G432_06495, G432_09685, G432_12865.
* D-Xylonate <=> 2-Dehydro-3-deoxy-D-xylonate. D-Xylonate <=> 2-Dehydro-3-deoxy-D-xylonate + H2O (R02429, EC 4.2.1.82). Catalysed by xylonate dehydratase: G432_06490, G432_12130.
* Cob(I)alamin <=> Cobamide coenzyme. ATP + Cob(I)alamin <=> Triphosphate + Cobamide coenzyme (R01492, EC 2.5.1.17). Catalysed by cob(I)alamin adenosyltransferase: G432_08885; cob(I)alamin adenosyltransferase: G432_15615.
* Deoxycytidine <=> dCMP. dCMP + H2O <=> Deoxycytidine + Orthophosphate (R01664, EC 3.1.3.5). Catalysed by 5'/3'-nucleotidase: surE.
* Pyridoxal <=> Pyridoxamine. Pyridoxamine + H2O + Oxygen <=> Pyridoxal + Ammonia + Hydrogen peroxide (R01710, EC 1.4.3.5). Catalysed by pyridoxamine 5'-phosphate oxidase: G432_15190.
* Pyridoxal <=> Pyridoxine. Pyridoxine + Oxygen <=> Pyridoxal + Hydrogen peroxide (R01711, EC 1.4.3.5). Catalysed by pyridoxamine 5'-phosphate oxidase: G432_15190.
* (R)-S-Lactoylglutathione <=> (R)-Lactate. (R)-S-Lactoylglutathione + H2O <=> Glutathione + (R)-Lactate (R01736, EC 3.1.2.6). Catalysed by hydroxyacylglutathione hydrolase: G432_11240, G432_11885.
* O-Acetyl-L-homoserine <=> L-Homoserine. Acetyl-CoA + L-Homoserine <=> CoA + O-Acetyl-L-homoserine (R01776, EC 2.3.1.31). Catalysed by homoserine O-succinyltransferase/O-acetyltransferase: G432_01935.
* Quinate <=> 3-Dehydroquinate. Quinate + PQQ <=> PQQH2 + 3-Dehydroquinate (R01873, EC 1.1.5.8). Catalysed by quinate dehydrogenase (quinone): G432_16325.
* O-Acetyl-L-homoserine <=> L-Homocysteine. O-Acetyl-L-homoserine + Thiosulfate + Thioredoxin + H+ <=> L-Homocysteine + Sulfite + Thioredoxin disulfide + Acetate (R02026). Catalysed by cystathionine gamma-synthase: G432_20080, G432_20200; O-acetylhomoserine (thiol)-lyase: G432_10970.
* Imidazole-4-acetaldehyde <=> Imidazole-4-acetate. Imidazole-4-acetaldehyde + NAD+ + H2O <=> Imidazole-4-acetate + NADH + H+ (R04065, EC 1.2.1.3). Catalysed by aldehyde dehydrogenase (NAD+): G432_12725, G432_16280, G432_16955.
* Arachidonate <=> Phosphatidylcholine. Phosphatidylcholine + H2O <=> 1-Acyl-sn-glycero-3-phosphocholine + Arachidonate (R01317, EC 3.1.1.4). Catalysed by phospholipase A1/A2: G432_17195, G432_21755.
* Nicotinamide-beta-riboside <=> Nicotinamide D-ribonucleotide. Nicotinamide D-ribonucleotide + H2O <=> Nicotinamide-beta-riboside + Orthophosphate (R02323, EC 3.1.3.5). Catalysed by 5'/3'-nucleotidase: surE.
* Nicotinamide D-ribonucleotide <=> NAD+. NAD+ + H2O <=> AMP + Nicotinamide D-ribonucleotide (R00103, EC 3.6.1.22, 3.6.1.9). Catalysed by NAD+ diphosphatase: G432_02645; nucleoside triphosphate diphosphatase: G432_01185.
* Nicotinamide D-ribonucleotide <=> NAD+. ATP + Nicotinamide D-ribonucleotide <=> Diphosphate + NAD+ (R00137, EC 2.7.7.18). Catalysed by nicotinate-nucleotide adenylyltransferase: nadD.
* Nicotinamide D-ribonucleotide <=> Nicotinate D-ribonucleotide. Nicotinamide D-ribonucleotide + H2O <=> Nicotinate D-ribonucleotide + Ammonia (R02322, EC 3.5.1.42). Catalysed by nicotinamide-nucleotide amidase: G432_01135, G432_12810.
* Deoxycytidine <=> Deoxyuridine. Deoxycytidine + H2O <=> Deoxyuridine + Ammonia (R02485, EC 3.5.4.5). Catalysed by cytidine deaminase: G432_03070.
* Deoxyuridine <=> dUMP. ATP + Deoxyuridine <=> ADP + dUMP (R02099, EC 2.7.1.21). Catalysed by thymidine kinase: G432_07625.
* Deoxyuridine <=> dUMP. dUMP + H2O <=> Deoxyuridine + Orthophosphate (R02102, EC 3.1.3.5). Catalysed by 5'/3'-nucleotidase: surE.
* (R)-S-Lactoylglutathione <=> Methylglyoxal. (R)-S-Lactoylglutathione <=> Glutathione + Methylglyoxal (R02530, EC 4.4.1.5). Catalysed by lactoylglutathione lyase: G432_11250.
* beta-D-Fructose 6-phosphate <=> alpha-D-Glucose 6-phosphate. alpha-D-Glucose 6-phosphate <=> beta-D-Fructose 6-phosphate (R02740, EC 5.3.1.9). Catalysed by glucose-6-phosphate isomerase: pgi.
* 3-Oxoacyl-[acyl-carrier protein] <=> (3R)-3-Hydroxyacyl-[acyl-carrier protein]. (3R)-3-Hydroxyacyl-[acyl-carrier protein] + NADP+ <=> 3-Oxoacyl-[acyl-carrier protein] + NADPH + H+ (R02767, EC 1.1.1.100). Catalysed by 3-oxoacyl-[acyl-carrier protein] reductase: G432_01050, G432_01805, G432_04840, G432_05395, G432_16295, G432_16465, G432_16585, G432_16945.
* (3R)-3-Hydroxyacyl-[acyl-carrier protein] <=> trans-2,3-Dehydroacyl-[acyl-carrier protein]. (3R)-3-Hydroxyacyl-[acyl-carrier protein] <=> trans-2,3-Dehydroacyl-[acyl-carrier protein] + H2O (R10208, EC 4.2.1.59). Catalysed by 3-hydroxyacyl-[acyl-carrier-protein] dehydratase: G432_04240.
* UDP-N-acetylmuramoyl-L-alanine <=> UDP-N-acetylmuramoyl-L-alanyl-D-glutamate. ATP + UDP-N-acetylmuramoyl-L-alanine + D-Glutamate <=> ADP + Orthophosphate + UDP-N-acetylmuramoyl-L-alanyl-D-glutamate (R02783, EC 6.3.2.9). Catalysed by UDP-N-acetylmuramoylalanine--D-glutamate ligase: G432_05560.
* UDP-N-acetylmuramoyl-L-alanyl-gamma-D-glutamyl-L-lysine <=> UDPMurNAc(oyl-L-Ala-D-gamma-Glu-L-Lys-D-Ala-D-Ala). ATP + UDP-N-acetylmuramoyl-L-alanyl-gamma-D-glutamyl-L-lysine + D-Alanyl-D-alanine <=> ADP + Orthophosphate + UDPMurNAc(oyl-L-Ala-D-gamma-Glu-L-Lys-D-Ala-D-Ala) (R04573, EC 6.3.2.10). Catalysed by UDP-N-acetylmuramoyl-tripeptide--D-alanyl-D-alanine ligase: G432_05570.
* UDPMurNAc(oyl-L-Ala-D-gamma-Glu-L-Lys-D-Ala-D-Ala) <=> MurAc(oyl-L-Ala-D-gamma-Glu-L-Lys-D-Ala-D-Ala)-diphospho-undecaprenol. UDPMurNAc(oyl-L-Ala-D-gamma-Glu-L-Lys-D-Ala-D-Ala) + di-trans,poly-cis-Undecaprenyl phosphate <=> UMP + MurAc(oyl-L-Ala-D-gamma-Glu-L-Lys-D-Ala-D-Ala)-diphospho-undecaprenol (R05629, EC 2.7.8.13). Catalysed by phospho-N-acetylmuramoyl-pentapeptide-transferase: mraY.
* MurAc(oyl-L-Ala-D-gamma-Glu-L-Lys-D-Ala-D-Ala)-diphospho-undecaprenol <=> Undecaprenyl-diphospho-N-acetylmuramoyl-(N-acetylglucosamine)-L-alanyl-gamma-D-glutamyl-L-lysyl-D-alanyl-D-alanine. MurAc(oyl-L-Ala-D-gamma-Glu-L-Lys-D-Ala-D-Ala)-diphospho-undecaprenol + UDP-N-acetyl-alpha-D-glucosamine <=> Undecaprenyl-diphospho-N-acetylmuramoyl-(N-acetylglucosamine)-L-alanyl-gamma-D-glutamyl-L-lysyl-D-alanyl-D-alanine + UDP (R05662, EC 2.4.1.227). Catalysed by UDP-N-acetylglucosamine--N-acetylmuramyl-(pentapeptide) pyrophosphoryl-undecaprenol N-acetylglucosamine transferase: murG.
* XTP <=> Xanthosine 5'-phosphate. XTP + H2O <=> Xanthosine 5'-phosphate + Diphosphate (R02720, EC 3.6.1.66). Catalysed by XTP/dITP diphosphohydrolase: G432_02500.
* Pantetheine <=> Pantetheine 4'-phosphate. ATP + Pantetheine <=> ADP + Pantetheine 4'-phosphate (R02971, EC 2.7.1.33). Catalysed by type I pantothenate kinase: G432_16125.
* UDP-N-acetylmuramoyl-L-alanine <=> UDP-N-acetylmuramate. ATP + UDP-N-acetylmuramate + L-Alanine <=> ADP + Orthophosphate + UDP-N-acetylmuramoyl-L-alanine (R03193, EC 6.3.2.8). Catalysed by UDP-N-acetylmuramate--alanine ligase: murC (G432_05545).
* O-Acetyl-L-homoserine <=> L-Cystathionine. O-Acetyl-L-homoserine + L-Cysteine <=> L-Cystathionine + Acetate (R03217, EC 2.5.1.48). Catalysed by cystathionine gamma-synthase: G432_20080, G432_20200.
* 4-Trimethylammoniobutanal <=> 4-Trimethylammoniobutanoate. 4-Trimethylammoniobutanal + NAD+ + H2O <=> 4-Trimethylammoniobutanoate + NADH + H+ (R03283, EC 1.2.1.3). Catalysed by aldehyde dehydrogenase (NAD+): G432_12725, G432_16280, G432_16955.
* 3'-AMP <=> Adenosine. 3'-AMP + H2O <=> Adenosine + Orthophosphate (R01562, EC 3.1.3.6). Catalysed by 5'/3'-nucleotidase: surE.
* 3'-UMP <=> Uridine. 3'-UMP + H2O <=> Uridine + Orthophosphate (R01877, EC 3.1.3.6). Catalysed by 5'/3'-nucleotidase: surE.
* Carbamate <=> Carbamoyl phosphate. ATP + Carbamate <=> ADP + Carbamoyl phosphate (R01395, EC 6.3.5.5). Catalysed by carbamoyl-phosphate synthase large subunit: carB; carbamoyl-phosphate synthase small subunit: G432_00680.
* D-Allose 6-phosphate <=> D-Allulose 6-phosphate (R09030, EC 5.3.1.6). Catalysed by ribose 5-phosphate isomerase B: G432_04085.
* L-Selenocysteine <=> L-Alanine + Hydrogen selenide. L-Selenocysteine + Reduced acceptor <=> Hydrogen selenide + L-Alanine + Acceptor (R03599, EC 4.4.1.16). Catalysed by cysteine desulfurase / selenocysteine lyase: G432_08790.
* Linoleate <=> Phosphatidylcholine. Phosphatidylcholine + H2O <=> 1-Acyl-sn-glycero-3-phosphocholine + Linoleate (R07064, EC 3.1.1.4). Catalysed by phospholipase A1/A2: G432_17195, G432_21755.
* Phylloquinone <=> Phylloquinol. Phylloquinone + NADH + H+ <=> Phylloquinol + NAD+ (R03816, EC 1.6.5.2). Catalysed by NAD(P)H dehydrogenase (quinone): G432_16600; NAD(P)H dehydrogenase (quinone): G432_01775.
* Glutaminyl-tRNA <=> L-Glutamyl-tRNA(Gln). Glutaminyl-tRNA + L-Glutamate + Orthophosphate + ADP <=> L-Glutamyl-tRNA(Gln) + L-Glutamine + ATP + H2O (R03905, EC 6.3.5.7). Catalysed by aspartyl-tRNA(Asn)/glutamyl-tRNA(Gln) amidotransferase subunit A: gatA (G432_15470); aspartyl-tRNA(Asn)/glutamyl-tRNA(Gln) amidotransferase subunit B: gatB (G432_15475); aspartyl-tRNA(Asn)/glutamyl-tRNA(Gln) amidotransferase subunit C: gatC (G432_15465).
* 3'-CMP <=> Cytidine. 3'-CMP + H2O <=> Cytidine + Orthophosphate (R02370, EC 3.1.3.6). Catalysed by 5'/3'-nucleotidase: surE.
* 2-Hydroxyglutarate <=> 2-Hydroxyglutaryl-CoA. Acetyl-CoA + 2-Hydroxyglutarate <=> Acetate + 2-Hydroxyglutaryl-CoA (R04000, EC 2.8.3.12). Catalysed by glutaconate CoA-transferase, subunit B: G432_04785.
* 3-Hydroxyisovaleryl-CoA <=> 3-Methylcrotonyl-CoA. 3-Hydroxyisovaleryl-CoA <=> 3-Methylcrotonyl-CoA + H2O (R04137, EC 4.2.1.17). Catalysed by enoyl-CoA hydratase: G432_12780.
* Globoside <=> alpha-D-Galactosyl-(1->4)-beta-D-galactosyl-(1->4)-beta-D-glucosyl-(1<->1)-ceramide. alpha-D-Galactosyl-(1->4)-beta-D-galactosyl-(1->4)-beta-D-glucosyl-(1<->1)-ceramide + N-Acetyl-D-galactosamine <=> Globoside + H2O (R04184, EC 3.2.1.52). Catalysed by hexosaminidase: G432_02400.
* alpha-D-Galactosyl-(1->4)-beta-D-galactosyl-(1->4)-beta-D-glucosyl-(1<->1)-ceramide <=> Lactosylceramide. alpha-D-Galactosyl-(1->4)-beta-D-galactosyl-(1->4)-beta-D-glucosyl-(1<->1)-ceramide + H2O <=> D-Galactose + Lactosylceramide (R03618, EC 3.2.1.22). Catalysed by alpha-galactosidase: G432_09655.
* (2S,3S)-3-Hydroxy-2-methylbutanoyl-CoA <=> 2-Methylbut-2-enoyl-CoA. (2S,3S)-3-Hydroxy-2-methylbutanoyl-CoA <=> 2-Methylbut-2-enoyl-CoA + H2O (R04204, EC 4.2.1.17). Catalysed by enoyl-CoA hydratase: G432_12780.
* 2-Methylbut-2-enoyl-CoA <=> (S)-2-Methylbutanoyl-CoA. (S)-2-Methylbutanoyl-CoA + Acceptor <=> 2-Methylbut-2-enoyl-CoA + Reduced acceptor (R03172, EC 1.3.8.7). Catalysed by acyl-CoA dehydrogenase: G432_01960, G432_10750, G432_20540.
* 4-Hydroxyphenylethanol <=> 4-Hydroxyphenylacetaldehyde. 4-Hydroxyphenylethanol + NAD+ <=> 4-Hydroxyphenylacetaldehyde + NADH + H+ (R04304, EC 1.1.1.90). Catalysed by aryl-alcohol dehydrogenase: G432_19815.
* N-Acetyl-D-galactosaminyl-(N-acetylneuraminyl)-D-galactosyl-D-glucosylceramide <=> GM3. N-Acetyl-D-galactosaminyl-(N-acetylneuraminyl)-D-galactosyl-D-glucosylceramide + H2O <=> GM3 + N-Acetyl-D-galactosamine (R04586, EC 3.2.1.52). Catalysed by hexosaminidase: G432_02400.
* Phenylpropanoate <=> cis-3-(Carboxy-ethyl)-3,5-cyclo-hexadiene-1,2-diol. Phenylpropanoate + Oxygen + NADH + H+ <=> cis-3-(Carboxy-ethyl)-3,5-cyclo-hexadiene-1,2-diol + NAD+ (R06782, EC 1.14.12.19). Catalysed by 3-phenylpropionate/trans-cinnamate dioxygenase ferredoxin reductase component: G432_00945.
* 5-Hydroxyindoleacetaldehyde <=> 5-Hydroxyindoleacetate. 5-Hydroxyindoleacetaldehyde + NAD+ + H2O <=> 5-Hydroxyindoleacetate + H+ + NADH (R04903, EC 1.2.1.3). Catalysed by aldehyde dehydrogenase (NAD+): G432_12725, G432_16280, G432_16955.
* L-Selenocysteine <=> L-Selenocystathionine. O-Phosphorylhomoserine + L-Selenocysteine <=> L-Selenocystathionine + Orthophosphate (R04944, EC 2.5.1.48). Catalysed by cystathionine gamma-synthase: G432_20080, G432_20200.
* L-Selenocystathionine <=> Selenohomocysteine. L-Selenocystathionine + H2O <=> Selenohomocysteine + Ammonia + Pyruvate (R04941, EC 4.4.1.13). Catalysed by cysteine-S-conjugate beta-lyase: G432_09770.
* Selenohomocysteine <=> L-Selenomethionine. Selenohomocysteine + 5-Methyltetrahydropteroyltri-L-glutamate <=> L-Selenomethionine + Tetrahydropteroyltri-L-glutamate (R09365, EC 2.1.1.13). Catalysed by 5-methyltetrahydrofolate--homocysteine methyltransferase: G432_16555, G432_16560.
* L-Selenomethionine <=> Methaneselenol. L-Selenomethionine + H2O <=> Methaneselenol + Ammonia + 2-Oxobutanoate (R04770, EC 4.4.1.11). Catalysed by methionine-gamma-lyase: G432_10705.
* L-Selenomethionine <=> Selenomethionyl-tRNA(Met). ATP + L-Selenomethionine + tRNA(Met) <=> AMP + Diphosphate + Selenomethionyl-tRNA(Met) (R04773, EC 6.1.1.10). Catalysed by methionyl-tRNA synthetase: G432_00630.
* L-Selenocysteine <=> L-Selenocystathionine. O-Succinyl-L-homoserine + L-Selenocysteine <=> L-Selenocystathionine + Succinate (R04946, EC 2.5.1.48). Catalysed by cystathionine gamma-synthase: G432_20080, G432_20200.
* GA2 <=> Lactosylceramide. GA2 + H2O <=> Lactosylceramide + N-Acetyl-D-galactosamine (R03492, EC 3.2.1.52). Catalysed by hexosaminidase: G432_02400.
* Guanosine 3'-phosphate <=> Guanosine. Guanosine 3'-phosphate + H2O <=> Guanosine + Orthophosphate (R02148, EC 3.1.3.6). Catalysed by 5'/3'-nucleotidase: surE.
* trans-3-Chloroacrylic acid <=> trans-3-Chloroallyl aldehyde. trans-3-Chloroallyl aldehyde + H2O <=> trans-3-Chloroacrylic acid + 2 H+ (R05237, EC 1.2.1.3). Catalysed by aldehyde dehydrogenase (NAD+): G432_12725, G432_16280, G432_16955.
* trans-3-Chloroallyl aldehyde <=> trans-3-Chloro-2-propene-1-ol. trans-3-Chloro-2-propene-1-ol + NAD+ <=> trans-3-Chloroallyl aldehyde + NADH + H+ (R05233, EC 1.1.1.1). Catalysed by S-(hydroxymethyl)glutathione dehydrogenase / alcohol dehydrogenase: G432_12585, G432_20600; alcohol dehydrogenase, propanol-preferring: G432_03540, G432_19585.
* trans-3-Chloro-2-propene-1-ol <=> trans-1,3-Dichloropropene. trans-1,3-Dichloropropene + H2O <=> trans-3-Chloro-2-propene-1-ol + Hydrochloric acid (R05367, EC 3.8.1.5). Catalysed by haloalkane dehalogenase: G432_07875, G432_22000.
* cis-3-Chloroacrylic acid <=> cis-3-Chloroallyl aldehyde. cis-3-Chloroallyl aldehyde + H2O <=> cis-3-Chloroacrylic acid + 2 H+ (R05238, EC 1.2.1.3). Catalysed by aldehyde dehydrogenase (NAD+): G432_12725, G432_16280, G432_16955.
* cis-3-Chloroallyl aldehyde <=> cis-3-Chloro-2-propene-1-ol. cis-3-Chloro-2-propene-1-ol + NAD+ <=> cis-3-Chloroallyl aldehyde + NADH + H+ (R05234, EC 1.1.1.1). Catalysed by S-(hydroxymethyl)glutathione dehydrogenase / alcohol dehydrogenase: G432_12585, G432_20600; alcohol dehydrogenase, propanol-preferring: G432_03540, G432_19585.
* cis-3-Chloro-2-propene-1-ol <=> cis-1,3-Dichloropropene. cis-1,3-Dichloropropene + H2O <=> cis-3-Chloro-2-propene-1-ol + Hydrochloric acid (R05368, EC 3.8.1.5). Catalysed by haloalkane dehalogenase: G432_07875, G432_22000.
* 2,5-Dichloro-2,5-cyclohexadiene-1,4-diol <=> 2,5-Dichlorohydroquinone. 2,5-Dichloro-2,5-cyclohexadiene-1,4-diol + NAD+ <=> 2,5-Dichlorohydroquinone + NADH + H+ (R05243, EC 1.3.1.-). Catalysed by 2,5-dichloro-2,5-cyclohexadiene-1,4-diol dehydrogenase 1: G432_21260, G432_21945; 2,5-dichloro-2,5-cyclohexadiene-1,4-diol dehydrogenase 2: G432_20545.
* Chloroacetic acid <=> Chloroacetaldehyde. Chloroacetaldehyde + NAD+ + H2O <=> Chloroacetic acid + NADH + H+ (R05286, EC 1.2.1.3). Catalysed by aldehyde dehydrogenase (NAD+): G432_12725, G432_16280, G432_16955.
* 2-Chloroethanol <=> 1,2-Dichloroethane. 1,2-Dichloroethane + H2O <=> 2-Chloroethanol + Hydrochloric acid (R05284, EC 3.8.1.5). Catalysed by haloalkane dehalogenase: G432_07875, G432_22000.
* Chloroacetic acid <=> Glycolate. Chloroacetic acid + H2O <=> Glycolate + Hydrochloric acid (R05287, EC 3.8.1.2). Catalysed by 2-haloacid dehalogenase: G432_13755.
* 2-Chloromaleylacetate <=> 2-Maleylacetate. 2-Chloromaleylacetate + NADH <=> 2-Maleylacetate + NAD+ + Cl- (R05355, EC 1.3.1.32). Catalysed by maleylacetate reductase: G432_19745, G432_21280, G432_21925.
* cis-2-Chloro-4-carboxymethylenebut-2-en-1,4-olide <=> 2-Chloromaleylacetate. cis-2-Chloro-4-carboxymethylenebut-2-en-1,4-olide + H2O <=> 2-Chloromaleylacetate (R05511, EC 3.1.1.45). Catalysed by carboxymethylenebutenolidase: G432_02555, G432_10185.
* L-Allothreonine <=> Glycine. L-Allothreonine <=> Glycine + Acetaldehyde (R06171, EC 4.1.2.48). Catalysed by threonine aldolase: G432_15165.
* 4'-Hydroxyacetophenone <=> 4-Hydroxyphenyl acetate. 4'-Hydroxyacetophenone + NADPH + H+ + Oxygen <=> 4-Hydroxyphenyl acetate + NADP+ + H2O (R06892, EC 1.14.13.84). Catalysed by 4-hydroxyacetophenone monooxygenase: G432_19880.
* 1-(1-Alkenyl)-sn-glycero-3-phosphoethanolamine <=> O-1-Alk-1-enyl-2-acyl-sn-glycero-3-phosphoethanolamine. O-1-Alk-1-enyl-2-acyl-sn-glycero-3-phosphoethanolamine + H2O <=> 1-(1-Alkenyl)-sn-glycero-3-phosphoethanolamine + Carboxylate (R07379, EC 3.1.1.4). Catalysed by phospholipase A1/A2: G432_17195, G432_21755.
* 2-Fluorobenzoate <=> 2-Fluorocyclohexadiene-cis,cis-1,2-diol-1-carboxylate. 2-Fluorobenzoate + NADH + H+ + Oxygen <=> 2-Fluorocyclohexadiene-cis,cis-1,2-diol-1-carboxylate + NAD+ (R08100, EC 1.14.12.10). Catalysed by benzoate/toluate 1,2-dioxygenase subunit alpha: G432_15100; benzoate/toluate 1,2-dioxygenase subunit beta: G432_15095; benzoate/toluate 1,2-dioxygenase reductase component: G432_15090.
* 3-Fluorobenzoate <=> 5-Fluorocyclohexadiene-cis,cis-1,2-diol-1-carboxylate. 3-Fluorobenzoate + NADH + H+ + Oxygen <=> 5-Fluorocyclohexadiene-cis,cis-1,2-diol-1-carboxylate + NAD+ (R08109, EC 1.14.12.10). Catalysed by benzoate/toluate 1,2-dioxygenase subunit alpha: G432_15100; benzoate/toluate 1,2-dioxygenase subunit beta: G432_15095; benzoate/toluate 1,2-dioxygenase reductase component: G432_15090.
* 5-Fluorocyclohexadiene-cis,cis-1,2-diol-1-carboxylate <=> 4-Fluorocatechol. 5-Fluorocyclohexadiene-cis,cis-1,2-diol-1-carboxylate + NAD+ <=> 4-Fluorocatechol + NADH + CO2 + H+ (R08112, EC 1.3.1.25). Catalysed by dihydroxycyclohexadiene carboxylate dehydrogenase: benD.
* 4-Fluorocatechol <=> 3-Fluoro-cis,cis-muconate. 4-Fluorocatechol + Oxygen <=> 3-Fluoro-cis,cis-muconate (R08115, EC 1.13.11.1). Catalysed by catechol 1,2-dioxygenase: G432_15105.
* 3-Fluoro-cis,cis-muconate <=> 4-Fluoromuconolactone (R08116, EC 5.5.1.1). Catalysed by muconate cycloisomerase: G432_15115.
* 4-Fluoromuconolactone <=> 2-Maleylacetate. 4-Fluoromuconolactone + H2O <=> 2-Maleylacetate + Hydrofluoric acid (R08121, EC 3.1.1.45). Catalysed by carboxymethylenebutenolidase: G432_02555, G432_10185.
* 4-Fluorobenzoate <=> 4-Fluorocyclohexadiene-cis,cis-1,2-diol-1-carboxylate. 4-Fluorobenzoate + NADH + H+ + Oxygen <=> 4-Fluorocyclohexadiene-cis,cis-1,2-diol-1-carboxylate + NAD+ (R08110, EC 1.14.12.10). Catalysed by benzoate/toluate 1,2-dioxygenase subunit alpha: G432_15100; benzoate/toluate 1,2-dioxygenase subunit beta: G432_15095; benzoate/toluate 1,2-dioxygenase reductase component: G432_15090.
* 4-Fluorocyclohexadiene-cis,cis-1,2-diol-1-carboxylate <=> 4-Fluorocatechol. 4-Fluorocyclohexadiene-cis,cis-1,2-diol-1-carboxylate + NAD+ <=> 4-Fluorocatechol + NADH + CO2 + H+ (R08113, EC 1.3.1.25). Catalysed by dihydroxycyclohexadiene carboxylate dehydrogenase: benD.
* Linamarin <=> Acetone cyanohydrin. Linamarin + H2O <=> Acetone cyanohydrin + beta-D-Glucose (R10040, EC 3.2.1.21). Catalysed by beta-glucosidase: G432_07180, G432_12105, G432_12110, G432_16625, G432_16635.
* (S)-2-Aminobutanoate <=> 2-Oxobutanoate. (S)-2-Aminobutanoate + 2-Oxoglutarate <=> 2-Oxobutanoate + L-Glutamate (R10991, EC 2.6.1.42). Catalysed by branched-chain amino acid aminotransferase: G432_17220.
* (S)-2-Aminobutanoate <=> gamma-L-Glutamyl-L-2-aminobutyrate. ATP + L-Glutamate + (S)-2-Aminobutanoate <=> ADP + Orthophosphate + gamma-L-Glutamyl-L-2-aminobutyrate (R10993, EC 6.3.2.2). Catalysed by glutamate---cysteine ligase: G432_11415.
* gamma-L-Glutamyl-L-2-aminobutyrate <=> Ophthalmate. ATP + gamma-L-Glutamyl-L-2-aminobutyrate + Glycine <=> ADP + Orthophosphate + Ophthalmate (R10994, EC 6.3.2.3). Catalysed by glutathione synthase: G432_02525.
* Acyl-[acyl-carrier protein] <=> Acyl phosphate. Acyl-[acyl-carrier protein] + Orthophosphate <=> Acyl phosphate + Acyl-carrier protein (R12240, EC 2.3.1.274). Catalysed by phosphate acyltransferase: G432_11870.
* Daidzin <=> Daidzein. Daidzin + H2O <=> Daidzein + beta-D-Glucose (R13051, EC 3.2.1.21). Catalysed by beta-glucosidase: G432_07180, G432_12105, G432_12110, G432_16625, G432_16635.
* Acyl-[acyl-carrier protein] + Malonyl-[acyl-carrier protein] <=> 3-Oxoacyl-[acyl-carrier protein] + CO2 + Acyl-carrier protein (R02768, EC 2.3.1.179). Catalysed by 3-oxoacyl-[acyl-carrier-protein] synthase II: G432_01795.
* 1,3,4,6-Tetrachloro-1,4-cyclohexadiene + H2O <=> 2,4,5-Trichloro-2,5-cyclohexadiene-1-ol + Hydrochloric acid (R05369, EC 3.8.1.5). Catalysed by haloalkane dehalogenase: G432_07875, G432_22000.
* 2,4,5-Trichloro-2,5-cyclohexadiene-1-ol + H2O <=> 2,5-Dichloro-2,5-cyclohexadiene-1,4-diol + Hydrochloric acid (R05370, EC 3.8.1.5). Catalysed by haloalkane dehalogenase: G432_07875, G432_22000.
* Lindane <=> gamma-Pentachlorocyclohexene + Hydrochloric acid (R05386, EC 4.5.1.-). Catalysed by gamma-hexachlorocyclohexane dehydrochlorinase: G432_20555.
* gamma-Pentachlorocyclohexene <=> 1,3,4,6-Tetrachloro-1,4-cyclohexadiene + Hydrochloric acid (R05387, EC 4.5.1.-). Catalysed by gamma-hexachlorocyclohexane dehydrochlorinase: G432_20555.

Other genes on the map:
* G432_20160: cbb3-type cytochrome c oxidase subunit I [K00404; EC 7.1.1.9]
* G432_20165: cbb3-type cytochrome c oxidase subunit II [K00405]
* G432_20175: cbb3-type cytochrome c oxidase, subunit III,FixP [K00406]
* G432_20170: cb-type cytochrome c oxidase subunit IV [K00407]
* G432_02040: ubiquinol-cytochrome c reductase iron-sulfur subunit [K00411; EC 7.1.1.8]
* G432_02035: cytochrome b/b6 domain-containing protein [K00412]
* G432_02030: cytochrome c1 [K00413]
* G432_20980: cyd operon protein YbgT [K00424; EC 7.1.1.7]
* G432_01540: nuclear transport factor 2 [K01822; EC 5.3.3.1]
* G432_04615: hypothetical protein [K01822; EC 5.3.3.1]
* G432_04695: Steroid Delta-isomerase (Delta(5)-3-ketosteroid isomerase) [K01822; EC 5.3.3.1]
* G432_04850: steroid delta-isomerase [K01822; EC 5.3.3.1]
* G432_06090: F0F1 ATP synthase subunit A [K02108]
* G432_06075: ATP synthase subunit b [K02109]
* G432_06080: H+-transporting two-sector ATPase subunit B/B' [K02109]
* G432_06085: F-type H+-transporting ATPase subunit c [K02110]
* G432_04920: F0F1 ATP synthase subunit alpha [K02111; EC 7.1.2.2, 7.2.2.1]
* G432_04935: F0F1 ATP synthase subunit beta [K02112; EC 7.1.2.2, 7.2.2.1]
* G432_04915: F0F1 ATP synthase subunit delta [K02113]
* atpC (G432_04940): F0F1 ATP synthase subunit epsilon [K02114]
* G432_04930: F0F1 ATP synthase subunit gamma [K02115]
* G432_14265: cytochrome C oxidase assembly protein [K02258]
* G432_14250: cytochrome c oxidase subunit I [K02274; EC 7.1.1.9]
* G432_14245: cytochrome c oxidase subunit II [K02275; EC 7.1.1.9]
* G432_14270: cytochrome c oxidase subunit III [K02276; EC 7.1.1.9]
* G432_09115: cytochrome o ubiquinol oxidase subunit III (Ubiquinol oxidase chain C) [K02299]
* G432_09120: cytochrome o ubiquinol oxidase subunit IV [K02300]
* G432_00065: oxidoreductase FAD-binding subunit [K02639]
* G432_05580: peptidoglycan glycosyltransferase [K03587; EC 3.4.16.4]
* G432_02000: monofunctional biosynthetic peptidoglycan transglycosylase [K03814; EC 2.4.99.28]
* G432_15010: NADH dehydrogenase, FAD-containing subunit [K03885; EC 1.6.5.9]
* G432_21745: FAD-dependent pyridine nucleotide-disulfide [K03885; EC 1.6.5.9]
* G432_00715: penicillin-binding protein 1A family [K05366; EC 2.4.99.28, 3.4.16.4]
* G432_09350: 1A family penicillin-binding protein [K05366; EC 2.4.99.28, 3.4.16.4]
* G432_10285: penicillin-binding protein [K05366; EC 2.4.99.28, 3.4.16.4]
* G432_09400: penicillin-binding protein 1C [K05367; EC 2.4.99.28]
* G432_12550: peptidoglycan glycosyltransferase [K05515; EC 3.4.16.4]
* G432_00615: serine-type D-Ala-D-Ala carboxypeptidase [K07258; EC 3.4.16.4]
* G432_02635: class I cytochrome c [K08738]
* G432_15640: class I cytochrome c [K08738]
* G432_09585: hypothetical protein [K14340; EC 2.4.1.-]
* G432_17285: ceramide reductase [K28561; EC 1.-.-.-]

Modules complete in this genome:
* Valine/isoleucine biosynthesis, pyruvate => valine / 2-oxobutanoate => isoleucine (M00019)
* Serine biosynthesis, glycerate-3P => serine (M00020)
* Cysteine biosynthesis, serine => cysteine (M00021)
* Shikimate pathway, phosphoenolpyruvate + erythrose-4P => chorismate (M00022)
* Tryptophan biosynthesis, chorismate => tryptophan (M00023)
* Histidine biosynthesis, PRPP => histidine (M00026)
* Ornithine biosynthesis, glutamate => ornithine (M00028)
* De novo purine biosynthesis, PRPP + glutamine => IMP (M00048)
* Adenine ribonucleotide biosynthesis, IMP => ADP,ATP (M00049)
* Guanine ribonucleotide biosynthesis, IMP => GDP,GTP (M00050)
* Pyrimidine ribonucleotide biosynthesis, UMP => UDP/UTP,CDP/CTP (M00052)
* Cytochrome c oxidase, cbb3-type (M00156)
* Deoxyribonucleotide biosynthesis, ADP/GDP/CDP/UDP => dATP/dGTP/dCTP/dUTP (M00053)
* beta-Oxidation, acyl-CoA synthesis (M00086)
* Glucuronate degradation, glucuronate => pyruvate + glyceraldehyde-3P (M00061)
* Cytochrome bd ubiquinol oxidase (M00153)
* Histidine degradation, histidine => N-formiminoglutamate => glutamate (M00045)
* NADH:quinone oxidoreductase, prokaryotes (M00144)
* Succinate dehydrogenase, prokaryotes (M00149)
* Citrate cycle, first carbon oxidation, oxaloacetate => 2-oxoglutarate (M00010)
* Citrate cycle, second carbon oxidation, 2-oxoglutarate => oxaloacetate (M00011)
* Glyoxylate cycle (M00012)
* Glycolysis, core module involving three-carbon compounds (M00002)
* Gluconeogenesis, oxaloacetate => fructose-6P (M00003)
* PRPP biosynthesis, ribose-5P => PRPP (M00005)
* Glycolysis (Embden-Meyerhof pathway), glucose => pyruvate (M00001)
* NAD biosynthesis, aspartate => quinolinate => NAD (M00115)
* Glutathione biosynthesis, glutamate => glutathione (M00118)
* Pentose phosphate pathway, non-oxidative phase, fructose-6P => ribose-5P (M00007)
* Entner-Doudoroff pathway, glucose-6P => glyceraldehyde-3P + pyruvate (M00008)
* Citrate cycle (TCA cycle, Krebs cycle) (M00009)
* Proline biosynthesis, glutamate => proline (M00015)
* Lysine biosynthesis, succinyl-DAP pathway, aspartate => lysine (M00016)
* Methionine biosynthesis, aspartate => homoserine => methionine (M00017)
* Threonine biosynthesis, aspartate => homoserine => threonine (M00018)
* Coenzyme A biosynthesis, pantothenate => CoA (M00120)
* Cobalamin biosynthesis, cobyrinate a,c-diamide => cobalamin (M00122)
* Biotin biosynthesis, pimeloyl-ACP/CoA => biotin (M00123)
* Propanoyl-CoA metabolism, propanoyl-CoA => succinyl-CoA (M00741)
* Cytochrome bc1 complex respiratory unit (M00151)
* Cytochrome c oxidase, prokaryotes (M00155)
* Galactonate degradation, De Ley-Doudoroff pathway, galactonate => glycerate-3P (M00552)
* Glycine cleavage system (M00621)
* Cytochrome o ubiquinol oxidase (M00417)
* Benzoate degradation, benzoate => catechol / methylbenzoate => methylcatechol (M00551)
* Catechol ortho-cleavage, catechol => 3-oxoadipate (M00568)
* Isoleucine biosynthesis, threonine => 2-oxobutanoate => isoleucine (M00570)
* F-type ATPase, prokaryotes and chloroplasts (M00157)
* Leucine biosynthesis, 2-oxoisovalerate => 2-oxoisocaproate (M00432)
* Fatty acid biosynthesis, initiation (M00082)
* Fatty acid biosynthesis, elongation (M00083)
* CAM (Crassulacean acid metabolism), dark (M00168)
* Pyruvate oxidation, pyruvate => acetyl-CoA (M00307)
* beta-Oxidation (M00087)
* Phosphatidylethanolamine (PE) biosynthesis, PA => PS => PE (M00093)
* CAM (Crassulacean acid metabolism), light (M00169)
* Arginine biosynthesis, ornithine => arginine (M00844)
* dTDP-L-Rha biosynthesis, Glc-1P => dTDP-L-Rha (M00793)
* Lipoic acid biosynthesis, plants and bacteria, octanoyl-ACP => dihydrolipoyl-E2/H (M00881)
* Molybdenum cofactor biosynthesis, GTP => molybdenum cofactor (M00880)
* Pyrimidine deoxyribonucleotide biosynthesis, UDP => dTTP (M00938)
* Proline degradation, proline => glutamate (M00970)
* Guanine ribonucleotide degradation, GMP => Urate (M00959)
* UDP-GlcNAc biosynthesis, prokaryotes, Fru-6P => UDP-GlcNAc (M00909)
* Adenine ribonucleotide degradation, AMP => Urate (M00958)
* UDP-MurNAc biosynthesis, Fru-6P => UDP-MurNAc (M00995)
* UDP-GlcA/GalA biosynthesis, UDP-Glc => UDP-GlcA => UDP-GalA (M00999)
* GDP-Man biosynthesis, Fru-6P => GDP-Man (M01000)
